One subsystem of AGORA2 Escherichia coli KTE39, a genome-scale metabolic model of Escherichia coli KTE39, version 2.01: 3 reactions and 2 genes.

1. 6, 7-Dihydropteridine Reductase, EC 1.5.1.34
   6,7-dihydrobiopterin + H+ + NADH => NAD+ + 5,6,7,8-tetrahydrobiopterin  (cytosol)
   Genes: WG9_RS18700

2. GTP Cyclohydrolase I, EC 3.5.4.16
   GTP + H2O => 7,8-dihydroneopterin 3-triphosphate(4-) + Formate + H+  (cytosol)
   Genes: 1169356.3.2950_1.peg

3. NADPH:6, 7-Dihydropteridine Oxidoreductase Ec:1.5.1.34
   6,7-dihydrobiopterin + H+ + NADPH => NADP+ + 5,6,7,8-tetrahydrobiopterin  (cytosol)
   Genes: WG9_RS18700

Genes: WG9_RS18700, 1169356.3.2950_1.peg

Subsystem: Tetrahydrobiopterin metabolism